# Biosynthesis of various plant secondary metabolites - Dokdonia sp. Dokd-P16
KEGG pathway dod00999
Organism: Dokdonia sp. Dokd-P16 (Prokaryotes > Bacteria > Bacteroidota > Dokdonia)
Genes are placed on KEGG's reference pathway by orthology. The organism may not use every step.
Class: Metabolism > Biosynthesis of other secondary metabolites

## Reactions
* L-Methionine => S-Adenosyl-L-methionine. Orthophosphate + Diphosphate + S-Adenosyl-L-methionine <=> ATP + L-Methionine + H2O (R00177, EC 2.5.1.6). Catalysed by S-adenosylmethionine synthetase: DCS32_08260.
* cis-beta-D-Glucosyl-2-hydroxycinnamate => cis-2-Hydroxycinnamate. cis-beta-D-Glucosyl-2-hydroxycinnamate + H2O <=> cis-2-Hydroxycinnamate + D-Glucose (R04998, EC 3.2.1.21). Catalysed by beta-glucosidase: DCS32_10690.
